Drug metabolism in Escherichia coli KTE108
Subsystem of AGORA2 Escherichia coli KTE108, a genome-scale metabolic model of Escherichia coli KTE108, version 2.01. It holds 184 reactions and 3 genes.

- 1-hydroxy S-ibuprofen-glucuronide + H2O -> 1-hydroxy S-ibuprofen + D-glucuronate + H+ in the cytosol. 1-hydroxy S-ibuprofen beta-glucuronidase, encoded by 1182704.3.3503_56.peg.
- 1-OH-midazolam-glucuronide + H2O -> 1-OH-midazolam + D-glucuronate in the cytosol. 1-OH-midazolam-glucuronide beta-glucuronidase, encoded by 1182704.3.3503_56.peg.
- 2-hydroxy-atorvastatin-acyl-glucuronide + H2O -> 2-hydroxy-atorvastatin-acid / ortho-hydroxy-atorvastatin acid + D-glucuronate + H+ in the cytosol. 2-hydroxy-atorvastatin-acyl-glucuronide beta-glucuronidase, encoded by 1182704.3.3503_56.peg.
- 2-hydroxy-atorvastatin-lactone-glucuronide + H2O -> 2-hydroxy-atorvastatin-lactone / ortho-hydroxy-atorvastatin lactone + D-glucuronate in the cytosol. 2-hydroxy-atorvastatin-lactone-glucuronide beta-glucuronidase, encoded by 1182704.3.3503_56.peg.
- 2-hydroxy S-ibuprofen-glucuronide + H2O -> 2-hydroxy-S-ibuprofen + D-glucuronate + H+ in the cytosol. 2-hydroxy-S-ibuprofen beta-glucuronidase, encoded by 1182704.3.3503_56.peg.
- 2-Hydroxy Carbamazepine Glucuronide + H2O -> 2-Hydroxycarbamazepine + D-glucuronate in the cytosol. 2-Hydroxy Carbamazepine Glucuronide beta-glucuronidase, encoded by 1182704.3.3503_56.peg.
- 2-Hydroxymetronidazole Glucuronide + H2O -> 2-Hydroxymetronidazole + D-glucuronate in the cytosol. 2-Hydroxymetronidazole Glucuronide beta-glucuronidase, encoded by 1182704.3.3503_56.peg.
- 3-hydroxy S-ibuprofen-glucuronide + H2O -> 3-hydroxy S-ibuprofen + D-glucuronate + H+ in the cytosol. 3-hydroxy S-ibuprofen beta-glucuronidase, encoded by 1182704.3.3503_56.peg.
- 3-Hydroxy Carbamazepine Glucuronide + H2O -> 3-Hydroxycarbamazepine + D-glucuronate in the cytosol. 3-Hydroxy Carbamazepine Glucuronide beta-glucuronidase, encoded by 1182704.3.3503_56.peg.
- 3-Hydroxydesloratadine Glucuronide + H2O -> 3-Hydroxydesloratadine + D-glucuronate in the cytosol. 3-Hydroxydesloratadine Glucuronide beta-glucuronidase, encoded by 1182704.3.3503_56.peg.
- 3-Hydroxy N-Desethylamiodarone Glucuronide (3-Hydroxy_MDEA_Glc) (M15) + H2O -> 3-Hydroxy N-Desethylamiodarone (3-Hydroxy_MDEA) (M8) + D-glucuronate in the cytosol. 3-Hydroxy N-Desethylamiodarone Glucuronide (3-Hydroxy_MDEA_Glc) (M15) beta-glucuronidase, encoded by 1182704.3.3503_56.peg.
- 3-Hydroxymorphinan O-Glucuronide + H2O -> 3-Hydroxymorphinan + D-glucuronate in the cytosol. 3-Hydroxymorphinan O-Glucuronide beta-glucuronidase, encoded by 1182704.3.3503_56.peg.
- 4-Dehydroxytempol 1-O-Glucuronide + H2O -> 4-Dehydroxytempol + D-glucuronate + H+ in the cytosol. 4-Dehydroxytempol 1-O-Glucuronide beta-glucuronidase, encoded by 1182704.3.3503_56.peg.
- 4-OH-midazolam-glucuronide + H2O -> 4-OH-midazolam + D-glucuronate in the cytosol. 4-OH-midazolam-glucuronide beta-glucuronidase, encoded by 1182704.3.3503_56.peg.
- 4-Hydroxydiclofenac Glucuronide + H2O -> 4-Hydroxydiclofenac + D-glucuronate + H+ in the cytosol. 4-Hydroxydiclofenac Glucuronide beta-glucuronidase, encoded by 1182704.3.3503_56.peg.
- 4-Hydroxybenzyl Ketoprofen Glucuronide + H2O -> 4-Hydroxybenzyl Ketoprofen + D-glucuronate + H+ in the cytosol. 4-Hydroxybenzyl Ketoprofen Glucuronide beta-glucuronidase, encoded by 1182704.3.3503_56.peg.
- 4-Hydroxy Levamisole Glucuronide + H2O -> 4-Hydroxy Levamisole (M1) + D-glucuronate in the cytosol. 4-Hydroxy Levamisole Glucuronide beta-glucuronidase, encoded by 1182704.3.3503_56.peg.
- 4-Hydroxymethamphetamine Glucuronide + H2O -> 4-Hydroxymethamphetamine + D-glucuronate + H+ in the cytosol. 4-Hydroxymethamphetamine Glucuronide beta-glucuronidase, encoded by 1182704.3.3503_56.peg.
- 4-Hydroxypropranolol Glucuronide + H2O -> 4-Hydroxypropanolol + D-glucuronate in the cytosol. 4-Hydroxypropranolol Glucuronide beta-glucuronidase, encoded by 1182704.3.3503_56.peg.
- 4-Hydroxy Triazolam Glucuronide + H2O -> 4-Hydroxytriazolam + D-glucuronate in the cytosol. 4-Hydroxy Triazolam Glucuronide beta-glucuronidase, encoded by 1182704.3.3503_56.peg.
- 4-Hydroxyvoriconazole Glucuronide + H2O -> 4-Hydroxyvoriconazole + D-glucuronate + H+ in the cytosol. 4-Hydroxyvoriconazole Glucuronide beta-glucuronidase, encoded by 1182704.3.3503_56.peg.
- 5-hydroxy-fluvastatin-glucuronide + H2O -> 5-hydroxy-fluvastatin + D-glucuronate in the cytosol. 5-hydroxy-fluvastatin-glucuronide beta-glucuronidase, encoded by 1182704.3.3503_56.peg.
- 5-Hydroxy-Sulfapyridine-O-Glucuronide + H2O -> 5-Hydroxy-Sulfapyridine + D-glucuronate + H+ in the cytosol. 5-Hydroxy-Sulfapyridine-O-Glucuronide beta-glucuronidase, encoded by 1182704.3.3503_56.peg.
- 6-beta-OH-gliclazide-glucuronide + H2O -> 6-beta-OH-gliclazide + D-glucuronate in the cytosol. 6-beta-OH-gliclazide-glucuronide beta-glucuronidase, encoded by 1182704.3.3503_56.peg.
- 6-hydroxy-fluvastatin-glucuronide + H2O -> 6-hydroxy-fluvastatin + D-glucuronate in the cytosol. 6-hydroxy-fluvastatin-glucuronide beta-glucuronidase, encoded by 1182704.3.3503_56.peg.
- 7-beta-OH-gliclazide-glucuronide + H2O -> 7-beta-OH-gliclazide + D-glucuronate in the cytosol. 7-beta-OH-gliclazide beta-glucuronidase, encoded by 1182704.3.3503_56.peg.
- 7-hydroxy-Efavirenz Glucuronide + H2O -> 7-hydroxy-Efavirenz + D-glucuronate + H+ in the cytosol. 7-hydroxy-Efavirenz Glucuronide beta-glucuronidase, encoded by 1182704.3.3503_56.peg.
- 8,14-Dihydroxyefavirenz Glucuronide + H2O -> 8,14-Dihydroxyefavirenz + D-glucuronate + H+ in the cytosol. 8 14-Dihydroxyefavirenz Glucuronide beta-glucuronidase, encoded by 1182704.3.3503_56.peg.
- 8-hydroxy-Efavirenz Glucuronide + H2O -> 8-hydroxy-Efavirenz + D-glucuronate + H+ in the cytosol. 8-hydroxy-Efavirenz Glucuronide beta-glucuronidase, encoded by 1182704.3.3503_56.peg.
- 5-Aminosalicylic Acid (Mesalamine) + Acetyl-CoA -> N-Acetyl-5-Aminosalicylic Acid + CoA in the cytosol. 5-aminosalicylic acid acetylation, encoded by 1182704.3.3295_48.peg.
- Acetaminophen glucuronide + H2O -> acetaminophen/ paracetamol + D-glucuronate in the cytosol. Acetaminophen glucuronide beta-glucuronidase, encoded by 1182704.3.3503_56.peg.
- Acetaminophen Glucuronide + H2O -> acetaminophen/ paracetamol + D-glucuronate in the cytosol. Acetaminophen Glucuronide beta-glucuronidase, encoded by 1182704.3.3503_56.peg.
- Acetyl 4-Aminobenzoylglycine Glucuronide + H2O -> Acetyl 4-Aminobenzoylglycine + D-glucuronate in the cytosol. Acetyl 4-Aminobenzoylglycine Glucuronide beta-glucuronidase, encoded by 1182704.3.3503_56.peg.
- O2 [periplasm] + R788 (Fostamatinib) [periplasm] -> CO2 [periplasm] + H+ [cytosol] + phosphate [cytosol] + R406 [periplasm]. Glycerone Phosphate Phosphohydrolase (Fostamatinib), periplasmatic, no gene assigned.
- 4-Hydroxyalprazolam Glucuronide + H2O -> 4-Hydroxyalprazolam + D-glucuronate in the cytosol. 4-Hydroxyalprazolam Glucuronide beta-glucuronidase, encoded by 1182704.3.3503_56.peg.
- Alpha-Hydroxyalprazolam Glucuronide + H2O -> Alpha-Hydroxyalprazolam + D-glucuronate in the cytosol. Alpha-Hydroxyalprazolam Glucuronide beta-glucuronidase, encoded by 1182704.3.3503_56.peg.
- Desmethylalfentanil Glucuronide (AM14 Glucuronide) + H2O -> Desmethylalfentanil (AM14) + D-glucuronate + H+ in the cytosol. Desmethylalfentanil Glucuronide (AM14 Glucuronide) beta-glucuronidase, encoded by 1182704.3.3503_56.peg.
- AM1c-glucuronide (cyclosporine) + H2O -> AM1c (cyclosporine) + D-glucuronate in the cytosol. AM1c-glucuronide (cyclosporine) beta-glucuronidase, encoded by 1182704.3.3503_56.peg.
- N-(4-Hydroxyphenyl)Propanamide Glucuronide (AM5 Glucuronide) + H2O -> N-(4-Hydroxyphenyl)Propanamide (AM5) + D-glucuronate + H+ in the cytosol. N-(4-Hydroxyphenyl)Propanamide Glucuronide (AM5 Glucuronide) beta-glucuronidase, encoded by 1182704.3.3503_56.peg.
- Desmethylnoralfentanil Glucuronide (AM6 Glucuronide) + H2O -> Desmethylnoralfentanil (AM6) + D-glucuronate + H+ in the cytosol. Desmethylnoralfentanil Glucuronide (AM6 Glucuronide) beta-glucuronidase, encoded by 1182704.3.3503_56.peg.
- Carboxylamiodarone Glucuronide (M19) + H2O -> Carboxylamiodarone (M12) + D-glucuronate + H+ in the cytosol. Carboxylamiodarone Glucuronide (M19) beta-glucuronidase, encoded by 1182704.3.3503_56.peg.
- Amiodarone Glucuronide (M16) + H2O -> Amiodarone + D-glucuronate + H+ in the cytosol. Amiodarone Glucuronide (M16) beta-glucuronidase, encoded by 1182704.3.3503_56.peg.
- Amantadine M6 Glucuronide + H2O -> Oxidation Product Of M3 M6 + D-glucuronate in the cytosol. Amantadine M6 Glucuronide beta-glucuronidase, encoded by 1182704.3.3503_56.peg.
- 4-Aminobenzoylglycine Glucuronide + H2O -> 4-Aminobenzoylglycine + D-glucuronate in the cytosol. 4-Aminobenzoylglycine Glucuronide beta-glucuronidase, encoded by 1182704.3.3503_56.peg.
- atorvastatin-acyl-glucuronide / G2 -> atorvastatin-lactone + D-glucuronate in the cytosol. atorvastatin-acyl-glucuronide / G2 beta-glucuronidase, encoded by 1182704.3.3503_56.peg.
- atorvastatin-ether-glucuronide -G1 + 2 H2O -> atorvastatin-acid + 2 D-glucuronate in the cytosol. atorvastatin-ether-glucuronide -G1 beta-glucuronidase, encoded by 1182704.3.3503_56.peg.
- atorvastatin-lactone-ether-glucuronide / G3 + H2O -> atorvastatin-lactone + D-glucuronate in the cytosol. atorvastatin-lactone-ether-glucuronide / G3 beta-glucuronidase, encoded by 1182704.3.3503_56.peg.
- Bis-(P-Hydroxy-Phenyl)-Pyridyl-2-Methane Glucuronide + H2O -> (Bis-(P-Hydroxyphenyl)-Pyridyl-2-Methane + D-glucuronate + H+ in the cytosol. Bis-(P-Hydroxy-Phenyl)-Pyridyl-2-Methane Glucuronide beta-glucuronidase, encoded by 1182704.3.3503_56.peg.
- BILR M10 + H2O -> BILR 355 + D-glucuronate + H+ in the cytosol. BILR M10 beta-glucuronidase, encoded by 1182704.3.3503_56.peg.
- BILR M12 + H2O -> BILR M7 + D-glucuronate + H+ in the cytosol. BILR M12 beta-glucuronidase, encoded by 1182704.3.3503_56.peg.
- BILR M15 + H2O -> BILR M14 + D-glucuronate + H+ in the cytosol. BILR M15 beta-glucuronidase, encoded by 1182704.3.3503_56.peg.
- BILR M16 + H2O -> BILR 355 + D-glucuronate + H+ in the cytosol. BILR M16 beta-glucuronidase, encoded by 1182704.3.3503_56.peg.
- Bosentan Glucuronide + H2O -> Bosentan + D-glucuronate + H+ in the cytosol. Bosentan Glucuronide beta-glucuronidase, encoded by 1182704.3.3503_56.peg.
- Benzoic Acid Glucuronide + H2O -> benzoate + D-glucuronate + H+ in the cytosol. Benzoic Acid Glucuronide beta-glucuronidase, encoded by 1182704.3.3503_56.peg.
- Chloramphenicol [periplasm] + H+ [cytosol] + NADPH [cytosol] <-> H2O [cytosol] + NADP+ [cytosol] + Nitrosochloramphenicol [periplasm]. Chloramphenicol Microbiota nitroreduction, periplasmatic, no gene assigned.
- S-carboxy ibuprofen glucuronide + H2O -> S-carboxy ibuprofen + D-glucuronate + H+ in the cytosol. S-carboxy ibuprofen beta-glucuronidase, encoded by 1182704.3.3503_56.peg.
- Carbamazepine Glucuronide + H2O -> Carbamazepine + D-glucuronate in the cytosol. Carbamazepine Glucuronide beta-glucuronidase, encoded by 1182704.3.3503_56.peg.
- 4 H+ [cytosol] + 0.5 O2 [cytosol] + Ubiquinol-8 [cytosol] -> H2O [cytosol] + 4 H+ [periplasm] + Ubiquinone-8 [cytosol]. Cytochrome Cbb3 oxidase (Ubiquinol), periplasmatic, no gene assigned.
- CD6168 Glucuronide + H2O -> CD6168 + D-glucuronate + 2 H+ in the cytosol. CD6168 Glucuronide beta-glucuronidase, encoded by 1182704.3.3503_56.peg.
- Chloramphenicol 3-Glucuronide + H2O -> Chloramphenicol + D-glucuronate in the cytosol. Chloramphenicol 3-Glucuronide beta-glucuronidase, encoded by 1182704.3.3503_56.peg.
- Carboxycelecoxib Glucuronide + H2O -> Carboxycelecoxib + D-glucuronate + H+ in the cytosol. Carboxycelecoxib Glucuronide beta-glucuronidase, encoded by 1182704.3.3503_56.peg.
- Celecoxib Glucuronide + H2O -> Celecoxib + D-glucuronate in the cytosol. Celecoxib Glucuronide beta-glucuronidase, encoded by 1182704.3.3503_56.peg.
- Clopidogrel Acyl-Beta-D-Glucuronide + H2O -> Clopidogrel Carboxylic Acid + D-glucuronate in the cytosol. Clopidogrel Acyl-Beta-D-Glucuronide beta-glucuronidase, encoded by 1182704.3.3503_56.peg.
- cerivastatin-M1-glucuronide + H2O -> cerivastatin-M1 + D-glucuronate in the cytosol. cerivastatin-M1-glucuronide beta-glucuronidase, encoded by 1182704.3.3503_56.peg.
- cerivastatin-M23-glucuronide + H2O -> cerivastatin-M23 + D-glucuronate in the cytosol. cerivastatin-M23-glucuronide beta-glucuronidase, encoded by 1182704.3.3503_56.peg.
- Clonazepam [periplasm] + 3 H+ [cytosol] + 3 NADPH [cytosol] <-> 7-Aminoclonazepam [periplasm] + 2 H2O [cytosol] + 3 NADP+ [cytosol]. Clonazepam Microbiota nitroreduction, periplasmatic, no gene assigned.
- Deaminated Amiodarone Glucuronide (M14) + H2O -> Deaminated Amiodarone (M5) + D-glucuronate in the cytosol. Deaminated Amiodarone Glucuronide (M14) beta-glucuronidase, encoded by 1182704.3.3503_56.peg.
- Diclofenac Acyl Glucuronide + H2O -> Diclofenac + D-glucuronate + H+ in the cytosol. Diclofenac Acyl Glucuronide beta-glucuronidase, encoded by 1182704.3.3503_56.peg.
- Di-N-Desethylamiodarone Glucuronide Conjugate (DDEA_Glc) + H2O -> Di-N-Desethylamiodarone (DDEA) + D-glucuronate in the cytosol. Di-N-Desethylamiodarone Glucuronide Conjugate (DDEA_Glc) beta-glucuronidase, encoded by 1182704.3.3503_56.peg.
- Desmethylastemozole Glucuronide + H2O -> Desmethylastemizole + D-glucuronate in the cytosol. Desmethylastemozole Glucuronide beta-glucuronidase, encoded by 1182704.3.3503_56.peg.
- Digoxin 16-Glucuronide + H2O -> Digoxin + D-glucuronate + H+ in the cytosol. Digoxin 16-Glucuronide beta-glucuronidase, encoded by 1182704.3.3503_56.peg.
- Deleobuvir Glucuronide + H2O -> Deleobuvir + D-glucuronate + 2 H+ in the cytosol. Deleobuvir Glucuronide beta-glucuronidase, encoded by 1182704.3.3503_56.peg.
- Donepezil Metabolite M11 + H2O -> 6-O-Desmethyldonepezil + D-glucuronate in the cytosol. Donepezil Metabolite M11 beta-glucuronidase, encoded by 1182704.3.3503_56.peg.
- Donepezil Metabolite M12 + H2O -> 5-O-Desmethyl Donepezil + D-glucuronate in the cytosol. Donepezil Metabolite M12 beta-glucuronidase, encoded by 1182704.3.3503_56.peg.
- Donepezil Metabolite M13 + H2O -> Donepezil Metabolite M9 + D-glucuronate in the cytosol. Donepezil Metabolite M13 beta-glucuronidase, encoded by 1182704.3.3503_56.peg.
- Donepezil Metabolite M14 + H2O -> Donepezil Metabolite M9 + D-glucuronate in the cytosol. Donepezil Metabolite M14 beta-glucuronidase, encoded by 1182704.3.3503_56.peg.
- Etravarine Dihydroxylated Glucuronide + H2O -> Etravarine Dihydroxylated (M4, M5, M6) + D-glucuronate + H+ in the cytosol. Etravarine Dihydroxylated Glucuronide beta-glucuronidase, encoded by 1182704.3.3503_56.peg.
- Dihydroxyvoriconazole Glucuronide + H2O -> Dihydroxyvoriconazole + D-glucuronate + H+ in the cytosol. Dihydroxyvoriconazole Glucuronide beta-glucuronidase, encoded by 1182704.3.3503_56.peg.
- Dextrorphan O-Glucuronide + H2O -> Dextrorphan + D-glucuronate + H+ in the cytosol. Dextrorphan O-Glucuronide beta-glucuronidase, encoded by 1182704.3.3503_56.peg.
- Efavirenz Glucuronide + H2O -> Efavirenz + D-glucuronate + H+ in the cytosol. Efavirenz Glucuronide beta-glucuronidase, encoded by 1182704.3.3503_56.peg.
- Eltrombopag Glucuronide (M2) + H2O -> Eltrombopag + D-glucuronate + H+ in the cytosol. Eltrombopag Glucuronide (M2) beta-glucuronidase, encoded by 1182704.3.3503_56.peg.
- Eltrombopag M4 (Glucuronide Conjugate) + H2O -> D-glucuronate + H+ + Sb_Y (Intermediate Of M4) in the cytosol. Eltrombopag M4 (Glucuronide Conjugate) beta-glucuronidase, encoded by 1182704.3.3503_56.peg.
- 17beta-estradiol 3-glucosiduronic acid + H2O -> Estradiol c + D-glucuronate + H+ in the cytosol. Estradiol-17-glucuronide beta-glucuronidase, encoded by 1182704.3.3503_56.peg.
- 16-Glucuronide-estriol + H2O -> Estriol c + D-glucuronate + H+ in the cytosol. Estriol-16-glucuronide beta-glucuronidase, encoded by 1182704.3.3503_56.peg.
- estrone 3-glucosiduronic acid + H2O -> Estrone cytosol + D-glucuronate + H+ in the cytosol. Estrone-3-glucuronide beta-glucuronidase, encoded by 1182704.3.3503_56.peg.
- Ezetimibe Glucuronide + H2O -> Ezetimibe + D-glucuronate in the cytosol. Ezetimibe Glucuronide beta-glucuronidase, encoded by 1182704.3.3503_56.peg.
- 5-Fluorocytosine + H2O + H+ -> 5-Fluorouracil + Ammonium in the cytosol. Cytosine Deaminase (5-Fluorocytosine), encoded by 1182704.3.2112.peg.
- 5-Fluorocytosine + H2O + H+ -> 5-Fluorouracil + Ammonium in the periplasm. Cytosine Deaminase (5-Fluorocytosine), periplasmatic, no gene assigned.
- fluvstatin-glucuronide + H2O -> fluvastatin + D-glucuronate in the cytosol. fluvstatin-glucuronide beta-glucuronidase, encoded by 1182704.3.3503_56.peg.
- des-isopropyl-dihydro-fluvastatin-tetranor-glucuronide + H2O -> des-isopropyl-dihydro-fluvastatin-tetranor + D-glucuronate in the cytosol. des-isopropyl-dihydro-fluvastatin-tetranor-glucuronide beta-glucuronidase, encoded by 1182704.3.3503_56.peg.
- Galantamine Glucuronide + H2O -> D-glucuronate + Galantamine in the cytosol. Galantamine Glucuronide beta-glucuronidase, encoded by 1182704.3.3503_56.peg.
- Gemfibrozil 1-O-Beta-Glucuronide + H2O -> D-glucuronate + Gemfibrozil + H+ in the cytosol. Gemfibrozil 1-O-Beta-Glucuronide beta-glucuronidase, encoded by 1182704.3.3503_56.peg.
- M3 Glucuronide + H2O -> D-glucuronate + Gemfibrozil M3 (Benzoic Acid Metabolite) + H+ in the cytosol. M3 Glucuronide beta-glucuronidase, encoded by 1182704.3.3503_56.peg.
- M2 Glucuronide + H2O -> D-glucuronate + Gemfibrozil M2 (Benzyl Alcohol Metabolite) + H+ in the cytosol. M2 Glucuronide beta-glucuronidase, encoded by 1182704.3.3503_56.peg.
- M1 Glucuronide + H2O -> D-glucuronate + Gemfibrozil M1 (4-Ring Hydroxylated Metabolite) + H+ in the cytosol. M1 Glucuronide beta-glucuronidase, encoded by 1182704.3.3503_56.peg.
- glucuronide-thiomethyl-acetaminophen conjugate + H2O -> D-glucuronate + thiomethyl-conjugate-acetaminophen in the cytosol. glucuronide-thiomethyl-acetaminophen conjugate beta-glucuronidase, encoded by 1182704.3.3503_56.peg.
- ATP [cytosol] + H2O [cytosol] + potassium [periplasm] -> ADP [cytosol] + H+ [periplasm] + potassium [cytosol] + phosphate [cytosol]. H+/K+ Gastric/Non-Gastric P-ATPase And ABC ATPase, periplasmatic (EC 3.6.3.10, 3.6.3.12), no gene assigned.
- H2O + Hesperetin 3,7-Diglucuronide -> D-glucuronate + Hesperetin 7-O-Glucuronide (Aglycone Of Hesperidin) in the cytosol. Hesperetin 3 7-Diglucuronide beta-glucuronidase, encoded by 1182704.3.3503_56.peg.
- H2O + Hesperetin 7-O-Glucuronide (Aglycone Of Hesperidin) -> D-glucuronate + Hesperetin in the cytosol. Hesperetin 7-O-Glucuronide (Aglycone Of Hesperidin) beta-glucuronidase, encoded by 1182704.3.3503_56.peg.
- H2O + Hesperetin 3,7-Diglucuronide -> D-glucuronate + Hesperetin 3-O-Glucuronide (Aglycone Of Hesperidin) in the cytosol. Hesperetin 3 7-Diglucuronide beta-glucuronidase, encoded by 1182704.3.3503_56.peg.
- H2O + Hesperetin 3-O-Glucuronide (Aglycone Of Hesperidin) -> D-glucuronate + Hesperetin in the cytosol. Hesperetin 3-O-Glucuronide (Aglycone Of Hesperidin) beta-glucuronidase, encoded by 1182704.3.3503_56.peg.
- H2O + Hesperetin 3-O-Glucuronide 7-Sulfate -> D-glucuronate + H+ + Hesperetin 7-O-Sulfate in the cytosol. Hesperetin 3-O-Glucuronide 7-Sulfate beta-glucuronidase, encoded by 1182704.3.3503_56.peg.
- H2O + Hesperetin 7-O-Glucuronide 3-Sulfate -> D-glucuronate + H+ + Hesperetin 3-O-Sulfate in the cytosol. Hesperetin 7-O-Glucuronide 3-Sulfate beta-glucuronidase, encoded by 1182704.3.3503_56.peg.
- H2O + ibuprofen acyl glucuronide -> D-glucuronate + H+ + ibuprofen-S in the cytosol. ibuprofen acyl glucuronide beta-glucuronidase, encoded by 1182704.3.3503_56.peg.
- H2O + Indomethacin Glucuronide -> D-glucuronate + H+ + Indomethacin in the cytosol. Indomethacin Glucuronide beta-glucuronidase, encoded by 1182704.3.3503_56.peg.
- H2O + Indanyl Glucuronide M1 -> D-glucuronate + H+ + Indinavir in the cytosol. Indanyl Glucuronide M1 beta-glucuronidase, encoded by 1182704.3.3503_56.peg.
- Acetyl-CoA + Isoniazid <-> N-Acetylisoniazid + CoA in the cytosol. 5-aminosalicylic acid acetylation, encoded by 1182704.3.3295_48.peg.
- H2O + Isosorbide 5-Mononitrate 2-Beta-D-Glucuronide -> D-glucuronate + Isosorbide 5-Mononitrate in the cytosol. Isosorbide 5-Mononitrate 2-Beta-D-Glucuronide beta-glucuronidase, encoded by 1182704.3.3503_56.peg.
- H2O + Ketoprofen Glucuronide -> D-glucuronate + H+ + Ketoprofen (2-(3-Benzoylphenyl)Propionic Acid) in the cytosol. Ketoprofen Glucuronide beta-glucuronidase, encoded by 1182704.3.3503_56.peg.
- H2O + Losartan-N1-glucuronide -> D-glucuronate + H+ + Losartan in the cytosol. Losartan-N1-glucuronide beta-glucuronidase, encoded by 1182704.3.3503_56.peg.
- H2O + Losartan-M4 (glucuronide derivative) -> D-glucuronate + H+ + Losartan-E3174/ losartan-M6 in the cytosol. Losartan-M4 (glucuronide derivative) beta-glucuronidase, encoded by 1182704.3.3503_56.peg.
- H2O + Losartan-N2-glucuronide / Losartan-M7 -> D-glucuronate + H+ + Losartan in the cytosol. Losartan-N2-glucuronide / Losartan-M7 beta-glucuronidase, encoded by 1182704.3.3503_56.peg.
- H2O + Midazolam-Glucuronide -> D-glucuronate + H+ + Midazolam in the cytosol. Midazolam-glucuronide beta-glucuronidase, encoded by 1182704.3.3503_56.peg.
- H2O + Midazolam Glucuronide -> D-glucuronate + Midazolam in the cytosol. Midazolam Glucuronide beta-glucuronidase, encoded by 1182704.3.3503_56.peg.
- H2O + Misonidazole Glucuronide -> D-glucuronate + Misonidazole in the cytosol. Misonidazole Glucuronide beta-glucuronidase, encoded by 1182704.3.3503_56.peg.
- H2O + Morphine 3-Glucuronide -> D-glucuronate + H+ + Morphine in the cytosol. Morphine 3-Glucuronide beta-glucuronidase, encoded by 1182704.3.3503_56.peg.
- H2O + Morphine 6-Glucuronide -> D-glucuronate + H+ + Morphine in the cytosol. Morphine 6-Glucuronide beta-glucuronidase, encoded by 1182704.3.3503_56.peg.
- H2O + Metronidazole Beta-D-Glucuronide -> D-glucuronate + Metronidazole in the cytosol. Metronidazole Beta-D-Glucuronide beta-glucuronidase, encoded by 1182704.3.3503_56.peg.
- H2O + Nisoldipine (M5) Glucuronide -> D-glucuronate + H+ + Nisoldipine (M5) in the cytosol. Nisoldipine (M5) Glucuronide beta-glucuronidase, encoded by 1182704.3.3503_56.peg.
- H2O + H+ + Norverapamil Glucuronide -> D-glucuronate + Norverapamil in the cytosol. Norverapamil Glucuronide beta-glucuronidase, encoded by 1182704.3.3503_56.peg.
- Norverapamil [cytosol] -> Norverapamil [periplasm]. beta-glucuronidase reaction product export Norverapamil, periplasmatic, no gene assigned.
- 3 H+ [periplasm] + 3 NADPH [cytosol] + Nitrazepam, Benzalin, Neozepam [periplasm] <-> 7-Amino Nitrozepam [periplasm] + 2 H2O [periplasm] + 3 NADP+ [cytosol]. Nitrazepam Microbiota nitroreduction, periplasmatic, no gene assigned.
- N-Hydroxylated Phenacetin Glucuronide + H2O -> N-Hydroxylated Phenacetin + D-glucuronate in the cytosol. N-Hydroxylated Phenacetin Glucuronide beta-glucuronidase, encoded by 1182704.3.3503_56.peg.
- H2O + O-Desmethylepigalantamine Glucuronide -> D-glucuronate + O-Desmethylepigalantamine in the cytosol. O-Desmethylepigalantamine Glucuronide beta-glucuronidase, encoded by 1182704.3.3503_56.peg.
- H2O + O-Desmethylgalantamine Glucuronide -> D-glucuronate + O-Desmethylgalantamine in the cytosol. O-Desmethylgalantamine Glucuronide beta-glucuronidase, encoded by 1182704.3.3503_56.peg.
- H2O + Etravarine Monohydroxylated Glucuronide (M7) -> D-glucuronate + H+ + Etravarine Monohydroxylated (M1, M2, M3) in the cytosol. Etravarine Monohydroxylated Glucuronide (M7) beta-glucuronidase, encoded by 1182704.3.3503_56.peg.
- H2O + Phenobarbital O-Glucuronide -> D-glucuronate + P-Hydroxyphenobarbital in the cytosol. Phenobarbital O-Glucuronide beta-glucuronidase, encoded by 1182704.3.3503_56.peg.
- H2O + 3-(3-Hydroxyphenyl)Propionate Glucuronide -> D-glucuronate + p-hydroxyphenylpropionic acid in the cytosol. 3-(3-Hydroxyphenyl)Propionate Glucuronide beta-glucuronidase, encoded by 1182704.3.3503_56.peg.
- H2O + Phenacetin Glucuronide -> N-Hydroxylated Phenacetin + D-glucuronate in the cytosol. Phenacetin Glucuronide beta-glucuronidase, encoded by 1182704.3.3503_56.peg.
- H2O + Probenecid Acyl Beta-D-Glucuronide -> D-glucuronate + H+ + Probenecid in the cytosol. Probenecid Acyl Beta-D-Glucuronide beta-glucuronidase, encoded by 1182704.3.3503_56.peg.
- H2O + Prontosil Glucuronide -> D-glucuronate + Prontosil in the cytosol. Prontosil Glucuronide beta-glucuronidase, encoded by 1182704.3.3503_56.peg.
- H2O + Propranolol Glucuronide -> D-glucuronate + Propranolol in the cytosol. Propranolol Glucuronide beta-glucuronidase, encoded by 1182704.3.3503_56.peg.
- H2O + Paroxetine Mii Glucuronide -> D-glucuronate + H+ + Paroxetine Mii in the cytosol. Paroxetine Mii Glucuronide beta-glucuronidase, encoded by 1182704.3.3503_56.peg.
- H2O + Paroxetine Mi Glucuronide -> D-glucuronate + H+ + Paroxetine Mi in the cytosol. Paroxetine Mi Glucuronide beta-glucuronidase, encoded by 1182704.3.3503_56.peg.
- 2 H2O + pitavastatin-glucuronide -> 2 D-glucuronate + 2 H+ + pitavastatin in the cytosol. pitavastatin-glucuronide beta-glucuronidase, encoded by 1182704.3.3503_56.peg.
- H2O + pravastatin glucuronide -> D-glucuronate + pravastatin in the cytosol. pravastatin glucuronide beta-glucuronidase, encoded by 1182704.3.3503_56.peg.
- H2O + Lactam N-Glucuronide Of R406 -> D-glucuronate + H+ + R406 in the cytosol. Lactam N-Glucuronide Of R406 beta-glucuronidase, encoded by 1182704.3.3503_56.peg.
- H2O + Glucuronide R529 -> D-glucuronate + H+ + R529 in the cytosol. Glucuronide R529 beta-glucuronidase, encoded by 1182704.3.3503_56.peg.
- H2O + regorafenib-N-ß-glucuronide -> D-glucuronate + H+ + Regorafenib in the cytosol. Regorafenib-glucuronide beta-glucuronidase, encoded by 1182704.3.3503_56.peg.
- H2O + Repaglinide Acyl-Beta-D-Glucuronide -> D-glucuronate + H+ + Repaglinide in the cytosol. Repaglinide Acyl-Beta-D-Glucuronide beta-glucuronidase, encoded by 1182704.3.3503_56.peg.
- H2O + SKF 104557 Carbamyl Glucuronide -> CO2 + D-glucuronate + H+ + SKF 104557 (N-Despropyl Ropinirole) in the cytosol. SKF 104557 Carbamyl Glucuronide beta-glucuronidase, encoded by 1182704.3.3503_56.peg.
- H2O + SKF 96990 Glucuronide -> D-glucuronate + SKF 96990 in the cytosol. SKF 96990 Glucuronide beta-glucuronidase, encoded by 1182704.3.3503_56.peg.
- H2O + SKF 89124 Glucuronide -> D-glucuronate + Hydroxy Ropinirole in the cytosol. SKF 89124 Glucuronide beta-glucuronidase, encoded by 1182704.3.3503_56.peg.
- 2 H2O + rosuvastatin-glucuronide -> 2 D-glucuronate + 2 H+ + rosuvastatin in the cytosol. rosuvastatin-glucuronide beta-glucuronidase, encoded by 1182704.3.3503_56.peg.
- R-6-Hydroxywarfarin Glucuronate + H2O -> R-6-Hydroxywarfarin + D-glucuronate + 2 H+ in the cytosol. R-6-Hydroxywarfarin Glucuronate beta-glucuronidase, encoded by 1182704.3.3503_56.peg.
- R-7-Hydroxy Warfarin Glucuronate + H2O -> R-7-Hydroxywarfarin + D-glucuronate + 2 H+ in the cytosol. R-7-Hydroxy Warfarin Glucuronate beta-glucuronidase, encoded by 1182704.3.3503_56.peg.
- R-8-Hydroxywarfarin Glucuronate + H2O -> R-8-Hydroxywarfarin + D-glucuronate + 2 H+ in the cytosol. R-8-Hydroxywarfarin Glucuronate beta-glucuronidase, encoded by 1182704.3.3503_56.peg.
- H2O + SCH 488128 -> Ezetimibe + D-glucuronate in the cytosol. SCH 488128 beta-glucuronidase, encoded by 1182704.3.3503_56.peg.
- H2O + SCH 57871 Glucuronide -> D-glucuronate + SCH 57871 in the cytosol. SCH 57871 Glucuronide beta-glucuronidase, encoded by 1182704.3.3503_56.peg.
- 2-Demethylmenaquinol 8 [cytosol] + selenate [periplasm] -> 2-Demethylmenaquinone 8 [cytosol] + H2O [periplasm] + selenite [periplasm]. Selenate reductase (2-demethylmenaquinone), periplasmatic, no gene assigned.
- Menaquinol 8 [cytosol] + selenate [periplasm] -> H2O [periplasm] + Menaquinone 8 [cytosol] + selenite [periplasm]. Selenate reductase (Menaquinol), periplasmatic, no gene assigned.
- H2O + Nw 1689 Acyl Glucuronide -> D-glucuronate + H+ + Nw 1689 (N-Dealkylated Safinamide) in the cytosol. Nw 1689 Acyl Glucuronide beta-glucuronidase, encoded by 1182704.3.3503_56.peg.
- H2O + Sulfathiazole Glucuronide -> D-glucuronate + Sulfathiazole in the cytosol. Sulfathiazole Glucuronide beta-glucuronidase, encoded by 1182704.3.3503_56.peg.
- H2O + simvastatin-acyl-glucuronide -> D-glucuronate + H+ + simvastatin dihydroxy acid form in the cytosol. simvastatin-acyl-glucuronide beta-glucuronidase, encoded by 1182704.3.3503_56.peg.
- H2O + 2-Sulfamoylacetylphenol Glucuronide -> D-glucuronate + H+ + 2-Sulfamoylacetylphenol in the cytosol. 2-Sulfamoylacetylphenol Glucuronide beta-glucuronidase, encoded by 1182704.3.3503_56.peg.
- H2O + SN38 glucuronide -> D-glucuronate + H+ + SN-38 in the cytosol. SN38 glucuronide beta-glucuronidase, encoded by 1182704.3.3503_56.peg.
- H2O + Sulfinpyrazone Glucuronide -> D-glucuronate + Sulfinpyrazone in the cytosol. Sulfinpyrazone Glucuronide beta-glucuronidase, encoded by 1182704.3.3503_56.peg.
- H2O + Sulfinpyrazone Sulfone Glucuronide -> D-glucuronate + Sulfinpyrazone Sulfone in the cytosol. Sulfinpyrazone Sulfone Glucuronide beta-glucuronidase, encoded by 1182704.3.3503_56.peg.
- H2O + Sitagliptin M3 (Ether Glucuronide Conjugate Of A Hydroxylated Derivative) -> D-glucuronate + Sitagliptin in the cytosol. Sitagliptin M3 (Ether Glucuronide Conjugate Of A Hydroxylated Derivative) beta-glucuronidase, encoded by 1182704.3.3503_56.peg.
- H2O + H+ + Sitagliptin M4 (N-Carbomyl Glucuronide Conjugate) -> CO2 + D-glucuronate + Sitagliptin in the cytosol. Sitagliptin M4 (N-Carbomyl Glucuronide Conjugate) beta-glucuronidase, encoded by 1182704.3.3503_56.peg.
- S-4-Hydroxywarfarin Glucuronate + H2O -> S-4-Hydroxywarfarin + D-glucuronate + 2 H+ in the cytosol. S-4-Hydroxywarfarin Glucuronate beta-glucuronidase, encoded by 1182704.3.3503_56.peg.
- S-6-Hydroxywarfarin Glucuronate + H2O -> S-6-Hydroxywarfarin + D-glucuronate + 2 H+ in the cytosol. S-6-Hydroxywarfarin Glucuronate beta-glucuronidase, encoded by 1182704.3.3503_56.peg.
- H2O + N-(2-Methyl-3-Chlorophenyl)-Anthranilic Acid -> D-glucuronate + H+ + Tolfenamic Acid in the cytosol. N-(2-Methyl-3-Chlorophenyl)-Anthranilic Acid beta-glucuronidase, encoded by 1182704.3.3503_56.peg.
- H2O + Troglitazone Glucuronide -> D-glucuronate + Troglitazone in the cytosol. Troglitazone Glucuronide beta-glucuronidase, encoded by 1182704.3.3503_56.peg.
- 2 H+ [periplasm] + NADH [cytosol] + NADP+ [cytosol] -> 2 H+ [cytosol] + NAD+ [cytosol] + NADPH [cytosol]. NAD(P) transhydrogenase, periplasmatic (EC 1.6.1.1), no gene assigned.
- H2O + N-(2-Hydroxymethyl-3-Chlorophenyl)-Anthranilic Acid -> D-glucuronate + H+ + Tolfenamic Acid 2 in the cytosol. N-(2-Hydroxymethyl-3-Chlorophenyl)-Anthranilic Acid beta-glucuronidase, encoded by 1182704.3.3503_56.peg.
- H2O + N-(2-Hydroxymethyl-3-Chloro-4-Hydroxyphenyl)-Anthranilic Acid -> D-glucuronate + H+ + Tolfenamic Acid 2A in the cytosol. N-(2-Hydroxymethyl-3-Chloro-4-Hydroxyphenyl)-Anthranilic Acid beta-glucuronidase, encoded by 1182704.3.3503_56.peg.
- H2O + N-(2-Formyl-3-Chlorophenyl) Anthranilic Acid -> D-glucuronate + H+ + Tolfenamic Acid 3 in the cytosol. N-(2-Formyl-3-Chlorophenyl) Anthranilic Acid beta-glucuronidase, encoded by 1182704.3.3503_56.peg.
- H2O + Tolfenamic Acid M4A -> D-glucuronate + H+ + Tolfenamic Acid 1A in the cytosol. Tolfenamic Acid M4A beta-glucuronidase, encoded by 1182704.3.3503_56.peg.
- H2O + N-(2-Methyl-3- Chloro-4-Hydroxyphenyl)-Anthranilic Acid -> D-glucuronate + H+ + Tolfenamic Acid 1A in the cytosol. N-(2-Methyl-3- Chloro-4-Hydroxyphenyl)-Anthranilic Acid beta-glucuronidase, encoded by 1182704.3.3503_56.peg.
- H2O + Tolfenamic Acid M5A -> D-glucuronate + Tolfenamic Acid 1B in the cytosol. Tolfenamic Acid M5A beta-glucuronidase, encoded by 1182704.3.3503_56.peg.
- H2O + Tolfenamic Acid M5B -> D-glucuronate + N-(2-Methyl-3-Chloro-5-Hydroxyphenyl)-Anthranilic Acid in the cytosol. Tolfenamic Acid M5B beta-glucuronidase, encoded by 1182704.3.3503_56.peg.
- H2O + N-(2-Methyl-3-Chloro-5-Hydroxyphenyl)-Anthranilic Acid -> D-glucuronate + H+ + Tolfenamic Acid 1B in the cytosol. N-(2-Methyl-3-Chloro-5-Hydroxyphenyl)-Anthranilic Acid beta-glucuronidase, encoded by 1182704.3.3503_56.peg.
- H2O + N-(2-Carboxy-3-Chlorophenyl)-Anthranilic Acid -> D-glucuronate + H+ + Tolfenamic Acid 4 in the cytosol. N-(2-Carboxy-3-Chlorophenyl)-Anthranilic Acid beta-glucuronidase, encoded by 1182704.3.3503_56.peg.
- H2O + N-(2-Methyl-3-Chloro-4-Metoxyphenyl)-Anthranilic Acid -> D-glucuronate + H+ + Tolfenamic Acid 1X in the cytosol. N-(2-Methyl-3-Chloro-4-Metoxyphenyl)-Anthranilic Acid beta-glucuronidase, encoded by 1182704.3.3503_56.peg.
- H2O + Telmisartan Glucuronide -> D-glucuronate + H+ + Telmisartan in the cytosol. Telmisartan Glucuronide beta-glucuronidase, encoded by 1182704.3.3503_56.peg.
- H2O + Tolcapone N-Acetyl Amino Glucuronide -> D-glucuronate + Tolcapone N-Acetyl Amino Metabolite in the cytosol. Tolcapone N-Acetyl Amino Glucuronide beta-glucuronidase, encoded by 1182704.3.3503_56.peg.
- H2O + Tolcapone Amine Glucuronide -> D-glucuronate + Tolcapone Amine Derivative in the cytosol. Tolcapone Amine Glucuronide beta-glucuronidase, encoded by 1182704.3.3503_56.peg.
- H2O + Tolcapone 3-Beta-D-Glucuronide -> D-glucuronate + Tolcapone in the cytosol. Tolcapone 3-Beta-D-Glucuronide beta-glucuronidase, encoded by 1182704.3.3503_56.peg.
- H2O + Tempol 1-O-Glucuronide And 4-O-Glucoside -> D-glucuronate + H+ + Tempol 4-O-Glucoside in the cytosol. Tempol 1-O-Glucuronide And 4-O-Glucoside beta-glucuronidase, encoded by 1182704.3.3503_56.peg.
- H2O + Tempol 4-O-Glucuronide -> D-glucuronate + H+ + Tempol Hydroxylamine in the cytosol. Tempol 4-O-Glucuronide beta-glucuronidase, encoded by 1182704.3.3503_56.peg.
- H2O + thiomethyl-sulphoxide-acetaminophen-glucuronide -> D-glucuronate + thiomethyl-sulphoxide-conjugate-acetaminophen in the cytosol. thiomethyl-sulphoxide-acetaminophen-glucuronide beta-glucuronidase, encoded by 1182704.3.3503_56.peg.
- 2 S-Adenosyl-L-homocysteine + Eltrombopag M3 (Glucuronide Conjugate) + 4 H+ + 2 NADH -> 2 S-Adenosyl-L-methionine + D-glucuronate + 2 NAD+ + Sb-611855 (Intermediate Of M3) in the cytosol. Eltrombopag M3 (Glucuronide Conjugate) beta-glucuronidase, encoded by 1182704.3.3503_56.peg.
- S-Adenosyl-L-methionine + glucuronide-conjugate of 3-methoxy-acetaminophen + H2O -> 3-methoxy-acetaminophen + S-Adenosyl-L-homocysteine + D-glucuronate + H+ in the cytosol. glucuronide-conjugate of 3-methoxy-acetaminophen beta-glucuronidase, encoded by 1182704.3.3503_56.peg.

Genes: 1182704.3.3503_56.peg, 1182704.3.3295_48.peg, 1182704.3.2112.peg